A KEGG organism pathway
Organism: Vreelandella aquamarina SCSIO 43005 (Prokaryotes > Bacteria > other Gammaproteobacteria > Vreelandella)
Derived from the reference map by orthology, which does not show that the pathway is active here.

[Reaction sequence 1 (genes listed for only part of it)]
1. UDP-N-acetyl-alpha-D-glucosamine => UDP-3-O-(3-hydroxytetradecanoyl)-N-acetylglucosamine. Reaction R04567. No gene is listed for this step.
2. UDP-3-O-(3-hydroxytetradecanoyl)-N-acetylglucosamine => UDP-3-O-(3-hydroxytetradecanoyl)-D-glucosamine. UDP-3-O-(3-hydroxytetradecanoyl)-N-acetylglucosamine + H2O <=> UDP-3-O-(3-hydroxytetradecanoyl)-D-glucosamine + Acetate (R04587, EC 3.5.1.108). Catalysed by UDP-3-O-[3-hydroxymyristoyl] N-acetylglucosamine deacetylase: CTT34_11340.
3. UDP-3-O-(3-hydroxytetradecanoyl)-D-glucosamine => UDP-2,3-bis(3-hydroxytetradecanoyl)glucosamine. UDP-3-O-(3-hydroxytetradecanoyl)-D-glucosamine + (3R)-3-Hydroxytetradecanoyl-[acyl-carrier protein] <=> UDP-2,3-bis(3-hydroxytetradecanoyl)glucosamine + Acyl-carrier protein (R04550, EC 2.3.1.191). Catalysed by UDP-3-O-[3-hydroxymyristoyl] glucosamine N-acyltransferase: lpxD (CTT34_02845).
4. UDP-2,3-bis(3-hydroxytetradecanoyl)glucosamine => Lipid X. UDP-2,3-bis(3-hydroxytetradecanoyl)glucosamine + H2O <=> UMP + Lipid X (R04549, EC 3.6.1.54). Catalysed by UDP-2,3-diacylglucosamine hydrolase: CTT34_08535.
5. UDP-2,3-bis(3-hydroxytetradecanoyl)glucosamine + Lipid X => Lipid A disaccharide. UDP-2,3-bis(3-hydroxytetradecanoyl)glucosamine + Lipid X <=> UDP + Lipid A disaccharide (R04606, EC 2.4.1.182). Catalysed by lipid-A-disaccharide synthase: CTT34_02860.
6. Lipid A disaccharide => 2,3,2'3'-Tetrakis(3-hydroxytetradecanoyl)-D-glucosaminyl-1,6-beta-D-glucosamine 1,4'-bisphosphate. ATP + Lipid A disaccharide <=> ADP + 2,3,2'3'-Tetrakis(3-hydroxytetradecanoyl)-D-glucosaminyl-1,6-beta-D-glucosamine 1,4'-bisphosphate (R04657, EC 2.7.1.130). Catalysed by tetraacyldisaccharide 4'-kinase: CTT34_11275.
7. 2,3,2'3'-Tetrakis(3-hydroxytetradecanoyl)-D-glucosaminyl-1,6-beta-D-glucosamine 1,4'-bisphosphate => 3-Deoxy-D-manno-octulosonyl-lipid IV(A). 2,3,2'3'-Tetrakis(3-hydroxytetradecanoyl)-D-glucosaminyl-1,6-beta-D-glucosamine 1,4'-bisphosphate + CMP-3-deoxy-D-manno-octulosonate <=> 3-Deoxy-D-manno-octulosonyl-lipid IV(A) + CMP (R04658, EC 2.4.99.12). Catalysed by 3-deoxy-D-manno-octulosonic-acid transferase: CTT34_00085.
8. 3-Deoxy-D-manno-octulosonyl-lipid IV(A) => KDO2-lipid IVA. 3-Deoxy-D-manno-octulosonyl-lipid IV(A) + CMP-3-deoxy-D-manno-octulosonate <=> KDO2-lipid IVA + CMP (R05074, EC 2.4.99.13). Catalysed by 3-deoxy-D-manno-octulosonic-acid transferase: CTT34_00085.
9. KDO2-lipid IVA => Lauroyl-KDO2-lipid IV(A). Reaction R05146. No gene is listed for this step.
10. Lauroyl-KDO2-lipid IV(A) => KDO2-lipid A. Reaction R05075. No gene is listed for this step.

[Further reactions]
  4'-Dephosphorylated 1-PEtN-KDO-lipid A => H. pylori KDO-lipid A. 4'-Dephosphorylated 1-PEtN-KDO-lipid A + H2O <=> H. pylori KDO-lipid A + (R)-3-(Tetradecanoyloxy)hexadecanoic acid (R12204, EC 3.1.1.-). Catalysed by lipid A 3-O-deacylase: CTT34_04910.
  3-Deoxy-D-manno-octulosonyl-lipid IV(A) => 4-O-Phospho-alpha-Kdo-(2->6)-lipid IVA. 3-Deoxy-D-manno-octulosonyl-lipid IV(A) + ATP <=> 4-O-Phospho-alpha-Kdo-(2->6)-lipid IVA + ADP (R09767, EC 2.7.1.166). Catalysed by 3-deoxy-D-manno-octulosonic acid kinase: CTT34_00070.
  KDO2-lipid A => 3'-O-Deacylated KDO2-lipid A. KDO2-lipid A + H2O <=> 3'-O-Deacylated KDO2-lipid A + (R)-3-(Tetradecanoyloxy)tetradecanoic acid (R12196, EC 3.1.1.-). Catalysed by lipid A 3-O-deacylase: CTT34_04910.
  3-Deoxy-D-manno-octulosonyl-lipid IV(A) + CMP-3-deoxy-D-manno-octulosonate <=> Di[3-deoxy-D-manno-octulosonyl]-lipid IV(A) + CMP (R06285, EC 2.4.99.13). Catalysed by 3-deoxy-D-manno-octulosonic-acid transferase: CTT34_00085.

[Other genes on the map]
  CTT34_04850: lipid
  CTT34_14165: lipid
  waaF (CTT34_00045): lipopolysaccharide heptosyltransferase II [K02843; EC 2.4.99.24]
  CTT34_12230: ligase [K02847; EC 2.4.99.26]

This pathway is Lipopolysaccharide biosynthesis - Vreelandella aquamarina SCSIO 43005.
KEGG pathway hmd00540
Class: Metabolism > Glycan biosynthesis and metabolism
